# Pentose and glucuronate interconversions - Sphingopyxis sp. OPL5
KEGG pathway spog00040
Organism: Sphingopyxis sp. OPL5 (Prokaryotes > Bacteria > Alphaproteobacteria > Sphingopyxis)
Projected from a reference pathway through KEGG orthologs, so not all of it need apply to this organism.
Only part of this genome's gene assignments is listed here.
Class: Metabolism > Carbohydrate metabolism

Reactions:
D-Glucose 1-phosphate => UDP-glucose. UTP + D-Glucose 1-phosphate <=> Diphosphate + UDP-glucose (R00289, EC 2.7.7.9). Catalysed by UTP--glucose-1-phosphate uridylyltransferase: galU (EEB18_006870).
D-Glucuronate <=> D-Fructuronate (R01482, EC 5.3.1.12). Catalysed by glucuronate isomerase: uxaC (EEB18_004115).
D-Galacturonate <=> D-Tagaturonate (R01983, EC 5.3.1.12). Catalysed by glucuronate isomerase: uxaC.
D-Xylonolactone <=> D-Xylonate. D-Xylonolactone + H2O <=> D-Xylonate (R02427, EC 3.1.1.110). Catalysed by xylono-1,5-lactonase: EEB18_010995.
2-Dehydro-3-deoxy-D-gluconate <=> (4S)-4,6-Dihydroxy-2,5-dioxohexanoate. 2-Dehydro-3-deoxy-D-gluconate + NAD+ <=> (4S)-4,6-Dihydroxy-2,5-dioxohexanoate + NADH + H+ (R01542, EC 1.1.1.127). Catalysed by 2-dehydro-3-deoxy-D-gluconate 5-dehydrogenase: kduD (EEB18_004180).
